A KEGG organism pathway
Organism: Mycobacterium tuberculosis variant bovis BCG Korea 1168P (Prokaryotes > Bacteria > Actinomycetota > Mycobacterium)
The steps and any description are KEGG's general ones. This genome's genes are matched to them by orthology.
Only part of this genome's gene assignments is listed here.

Genes
* K60_028580: dihydrofolate reductase dfrA [K00287; EC 1.5.1.3]
* K60_025530: homocysteine methyltransferase [K00547; EC 2.1.1.10]
* K60_022040: 5-methyltetrahydrofolate--homocystein methyltransferase [K00548; EC 2.1.1.13]
* K60_028590: Thymidylate synthase [K00560; EC 2.1.1.45]
* K60_000770: serine hydroxymethyltransferase [K00600; EC 2.1.2.1]
* K60_011780: serine hydroxymethyltransferase [K00600; EC 2.1.2.1]
* K60_010620: hypothetical protein [K01934; EC 6.3.3.2]

This pathway is Folate transport and metabolism - Mycobacterium tuberculosis variant bovis BCG Korea 1168P.
KEGG pathway mbk04981
Class: Organismal Systems > Digestive system
